Purine catabolism in Acinetobacter baumannii IS 143
Subsystem of AGORA2 Acinetobacter baumannii IS 143, a genome-scale metabolic model of Acinetobacter baumannii IS 143, version 2.01. It holds 13 reactions and 13 genes.

reaction | equation | compartment | EC | gene rule | PMID
5aizc decarboxylase | 5-amino-1-(5-phospho-D-ribosyl)imidazole-4-carboxylate + H+ -> 5-amino-1-(5-phospho-D-ribosyl)imidazole + CO2 | cytosol | 4.1.1.21 | (ACINIS143_RS19585 and ACINIS143_RS19580) or ACINIS143_RS19585 or ACINIS143_RS19580 | -
Adenosine Deaminase | Adenosine + H2O + H+ -> Inosine + Ammonium | cytosol | 3.5.4.4 | ACINIS143_RS14545 or ACINIS143_RS12800 | -
Purine-Nucleoside Phosphorylase (Inosine) | Inosine + phosphate <-> Hypoxanthine + alpha-D-Ribose 1-phosphate | cytosol | 2.4.2.1, 2.4.2.15 | ACINIS143_RS15245 | -
Purine-Nucleoside Phosphorylase (Deoxyinosine) | Deoxyinosine + phosphate <-> 2-Deoxy-D-ribose 1-phosphate + Hypoxanthine | cytosol | 2.4.2.1, 2.4.2.4 | ACINIS143_RS15245 | -
Purine-Nucleoside Phosphorylase (Deoxyadenosine) | 2-deoxyadenosine + phosphate <-> 2-Deoxy-D-ribose 1-phosphate + Adenine | cytosol | 2.4.2.1 | ACINIS143_RS15245 | -
Purine-Nucleoside Phosphorylase (Deoxyguanosine) | Deoxyguanosine + phosphate <-> 2-Deoxy-D-ribose 1-phosphate + Guanine | cytosol | 2.4.2.1, 2.4.2.4 | ACINIS143_RS15245 | -
Guanine Deaminase | Guanine + H2O + H+ -> Ammonium + Xanthine | cytosol | 3.5.4.3 | ACINIS143_RS19530 | -
xanthine phosphoribosyltransferase | 5-Phospho-alpha-D-ribose 1-diphosphate + Xanthine -> Diphosphate + Xanthosine 5-phosphate | cytosol | 2.4.2.22, 2.4.2.8 | ACINIS143_RS19520 or ACINIS143_RS05910 | -
Xanthine:NAD+ Oxidoreductase | H2O + NAD+ + Xanthine -> H+ + NADH + Urate | cytosol | 1.17.1.4 | ACINIS143_RS11430 and ACINIS143_RS11430 and ACINIS143_RS11435 | -
Purine-Nucleoside Phosphorylase (Guanosine) | Guanosine + phosphate <-> Guanine + alpha-D-Ribose 1-phosphate | cytosol | 2.4.2.1, 2.4.2.15 | ACINIS143_RS15245 | -
Allantoate amidinohydrolase | allantoate + H2O <-> (-)-Ureidoglycolate + Urea | cytosol | 3.5.3.4 | ACINIS143_RS19320 | -
(S)(+)-Allantoin racemase | Allantoin <-> (R)-Allantoin | cytosol | - | ACINIS143_RS12555 | -
5-Nucleotidase (IMP) | H2O + IMP -> Inosine + phosphate | cytosol | 3.1.3.5, 3.1.3.99 | ACINIS143_RS15580 | -